# Carbon fixation pathways in prokaryotes - Neisseria meningitidis Z2491 (serogroup A)
KEGG pathway nma00720
Organism: Neisseria meningitidis Z2491 (serogroup A) (Prokaryotes > Bacteria > Betaproteobacteria > Neisseria)
Derived from the reference map by orthology, which does not show that the pathway is active here.
Class: Metabolism > Energy metabolism

Phosphate acetyltransferase-acetate kinase pathway, acetyl-CoA => acetate (module M00579, complete in this genome):
1) Acetyl-CoA <=> Acetyl phosphate. Acetyl-CoA + Orthophosphate <=> CoA + Acetyl phosphate (R00230, EC 2.3.1.8). Catalysed by phosphate acetyltransferase: NMA0841.
2) Acetyl phosphate <=> Acetate. ATP + Acetate <=> ADP + Acetyl phosphate (R00315, EC 2.7.2.1). Catalysed by acetate kinase: NMA1718, NMA2050.

Reductive citrate cycle (Arnon-Buchanan cycle) (module M00173, partly present):
1) Acetyl-CoA => Pyruvate. Reaction R01196 or R10866. No gene is listed for this step.
2) Pyruvate => Phosphoenolpyruvate. ATP + Pyruvate + H2O <=> AMP + Phosphoenolpyruvate + Orthophosphate (R00199, EC 2.7.9.2). Catalysed by pyruvate, water dikinase: NMA0826.
3) Phosphoenolpyruvate => Oxaloacetate. Orthophosphate + Oxaloacetate <=> H2O + Phosphoenolpyruvate + CO2 (R00345, EC 4.1.1.31). Catalysed by phosphoenolpyruvate carboxylase: NMA0374.
4) Oxaloacetate => (S)-Malate. Reaction R00342. No gene is listed for this step.
5) (S)-Malate <=> Fumarate. (S)-Malate <=> Fumarate + H2O (R01082, EC 4.2.1.2). Catalysed by fumarate hydratase, class I: NMA1812; fumarate hydratase, class II: NMA1670.
6) Fumarate <=> Succinate. Quinone + Succinate <=> Hydroquinone + Fumarate (R02164, EC 1.3.5.1). Catalysed by succinate dehydrogenase flavoprotein subunit: NMA1145; succinate dehydrogenase iron-sulfur subunit: NMA1146; succinate dehydrogenase cytochrome b subunit: NMA1143; succinate dehydrogenase membrane anchor subunit: NMA1144.
7) Succinate => Succinyl-CoA. ATP + Succinate + CoA <=> ADP + Orthophosphate + Succinyl-CoA (R00405, EC 6.2.1.5). Catalysed by succinyl-CoA synthetase alpha subunit: NMA1154; succinyl-CoA synthetase beta subunit: NMA1153.
8) Succinyl-CoA => 2-Oxoglutarate. Reaction R01197. No gene is listed for this step.
9) 2-Oxoglutarate => Isocitrate. Isocitrate + NADP+ <=> 2-Oxoglutarate + CO2 + NADPH + H+ (R00267, EC 1.1.1.42). Catalysed by isocitrate dehydrogenase: NMA1116.
10) Isocitrate => cis-Aconitate. Isocitrate <=> cis-Aconitate + H2O (R01900, EC 4.2.1.3). Catalysed by aconitate hydratase 2 / 2-methylisocitrate dehydratase: NMA1761.
11) cis-Aconitate => Citrate. Citrate <=> cis-Aconitate + H2O (R01325, EC 4.2.1.3). Catalysed by aconitate hydratase 2 / 2-methylisocitrate dehydratase: NMA1761.
12) Citrate => (3S)-Citryl-CoA. Reaction R01322. No gene is listed for this step.
13) (3S)-Citryl-CoA => Oxaloacetate + Acetyl-CoA. Reaction R00354. No gene is listed for this step.

Further reactions:
* Acetyl-CoA => Malonyl-CoA. ATP + Acetyl-CoA + HCO3- <=> ADP + Orthophosphate + Malonyl-CoA (R00742, EC 6.4.1.2). Catalysed by acetyl-CoA carboxylase, biotin carboxylase subunit: NMA0596; acetyl-CoA carboxylase carboxyl transferase subunit alpha: NMA1349; acetyl-CoA carboxylase carboxyl transferase subunit beta: NMA0880; acetyl-CoA carboxylase biotin carboxyl carrier protein: NMA0597.
* Formate + Tetrahydrofolate => 10-Formyltetrahydrofolate. Tetrahydrofolate + Formate + ATP <=> ADP + Orthophosphate + 10-Formyltetrahydrofolate (R00943, EC 6.3.4.3). Catalysed by formate--tetrahydrofolate ligase: NMA0617.
* 10-Formyltetrahydrofolate => 5,10-Methenyltetrahydrofolate. 5,10-Methenyltetrahydrofolate + H2O <=> 10-Formyltetrahydrofolate + H+ (R01655, EC 3.5.4.9). Catalysed by methylenetetrahydrofolate dehydrogenase (NADP+) / methenyltetrahydrofolate cyclohydrolase: NMA0354.
* 5,10-Methenyltetrahydrofolate => 5,10-Methylenetetrahydrofolate. 5,10-Methylenetetrahydrofolate + NADP+ <=> 5,10-Methenyltetrahydrofolate + NADPH (R01220, EC 1.5.1.5). Catalysed by methylenetetrahydrofolate dehydrogenase (NADP+) / methenyltetrahydrofolate cyclohydrolase: NMA0354.
* 5,10-Methylenetetrahydrofolate => 5-Methyltetrahydrofolate. 5-Methyltetrahydrofolate + NAD+ <=> 5,10-Methylenetetrahydrofolate + NADH + H+ (R07168, EC 1.5.1.54). Catalysed by methylenetetrahydrofolate reductase (NADH): NMA1139.

Modules complete in this genome:
* Phosphate acetyltransferase-acetate kinase pathway, acetyl-CoA => acetate (M00579)
